A KEGG organism pathway
Organism: Novosphingobium sp. THN1 (Prokaryotes > Bacteria > Alphaproteobacteria > Novosphingobium)
Derived from the reference map by orthology, which does not show that the pathway is active here.
Only part of this genome's gene assignments is listed here.

## Reactions
* Androstenedione => Androsta-1,4-diene-3,17-dione. Androstenedione + Acceptor <=> Androsta-1,4-diene-3,17-dione + Reduced acceptor (R09884, EC 1.3.99.4). Catalysed by 3-oxosteroid 1-dehydrogenase: C7W88_10820, C7W88_19740, C7W88_20255.
* Androsta-1,4-diene-3,17-dione => 9alpha-Hydroxyandrosta-1,4-diene-3,17-dione. Androsta-1,4-diene-3,17-dione + 2 Reduced ferredoxin + 2 H+ + Oxygen <=> 9alpha-Hydroxyandrosta-1,4-diene-3,17-dione + 2 Oxidized ferredoxin + H2O (R09860, EC 1.14.15.30). Catalysed by 3-ketosteroid 9alpha-monooxygenase subunit A: C7W88_20195, C7W88_20485, C7W88_20690.
* 3-Hydroxy-9,10-secoandrosta-1,3,5(10)-triene-9,17-dione => 3,4-Dihydroxy-9,10-secoandrosta-1,3,5(10)-triene-9,17-dione. 3-Hydroxy-9,10-secoandrosta-1,3,5(10)-triene-9,17-dione + Reduced FMN + Oxygen <=> 3,4-Dihydroxy-9,10-secoandrosta-1,3,5(10)-triene-9,17-dione + FMN + H2O (R09819, EC 1.14.14.12). Catalysed by 3-hydroxy-9,10-secoandrosta-1,3,5(10)-triene-9,17-dione monooxygenase: C7W88_20545, C7W88_20685.
* 3,4-Dihydroxy-9,10-secoandrosta-1,3,5(10)-triene-9,17-dione => 3-Hydroxy-5,9,17-trioxo-4,5:9,10-disecoandrosta-1(10),2-dien-4-oate. 3,4-Dihydroxy-9,10-secoandrosta-1,3,5(10)-triene-9,17-dione + Oxygen <=> 3-Hydroxy-5,9,17-trioxo-4,5:9,10-disecoandrosta-1(10),2-dien-4-oate (R04597, EC 1.13.11.25). Catalysed by 3,4-dihydroxy-9,10-secoandrosta-1,3,5(10)-triene-9,17-dione 4,5-dioxygenase: C7W88_20680, C7W88_20750.
* 3-Hydroxy-5,9,17-trioxo-4,5:9,10-disecoandrosta-1(10),2-dien-4-oate => 3-[(3aS,4S,7aS)-7a-Methyl-1,5-dioxo-octahydro-1H-inden-4-yl]propanoate. 3-Hydroxy-5,9,17-trioxo-4,5:9,10-disecoandrosta-1(10),2-dien-4-oate + H2O <=> 3-[(3aS,4S,7aS)-7a-Methyl-1,5-dioxo-octahydro-1H-inden-4-yl]propanoate + (2Z,4Z)-2-Hydroxyhexa-2,4-dienoate (R09883, EC 3.7.1.17). Catalysed by 4,5:9,10-diseco-3-hydroxy-5,9,17-trioxoandrosta-1(10),2-diene-4-oate hydrolase: C7W88_20930.
* 3-[(3aS,4S,7aS)-7a-Methyl-1,5-dioxo-octahydro-1H-inden-4-yl]propanoate => 3-[(3aS,4S,7aS)-7a-Methyl-1,5-dioxo-octahydro-1H-inden-4-yl]propanoyl-CoA. ATP + 3-[(3aS,4S,7aS)-7a-Methyl-1,5-dioxo-octahydro-1H-inden-4-yl]propanoate + CoA <=> AMP + Diphosphate + 3-[(3aS,4S,7aS)-7a-Methyl-1,5-dioxo-octahydro-1H-inden-4-yl]propanoyl-CoA (R10769, EC 6.2.1.41). Catalysed by HIP---CoA ligase: C7W88_20835.
* (3aS,4S,5R,7aS)-5-Hydroxy-7a-methyl-1-oxooctahydro-1H-indene-4-carboxyl-CoA <=> (7aS)-7a-Methyl-1,5-dioxo-2,3,5,6,7,7a-hexahydro-1H-indene-4-carboxyl-CoA (R13480). Catalysed by acyl-CoA dehydrogenase: C7W88_20770.
* (25R)-3-Oxocholest-4-en-26-oyl-CoA <=> (25S)-3-Oxocholest-4-en-26-oyl-CoA (R13462, EC 5.1.99.4). Catalysed by alpha-methylacyl-CoA racemase: C7W88_13560, C7W88_15990, C7W88_16055.
* Testosterone => Androstenedione. Testosterone + NAD+ <=> Androstenedione + NADH + H+ (R01836, EC 1.1.1.51). Catalysed by 3(or 17)beta-hydroxysteroid dehydrogenase: C7W88_19500, C7W88_19950.
* Testosterone => Androstenedione. Testosterone + NADP+ <=> Androstenedione + NADPH + H+ (R01838, EC 1.1.1.51). Catalysed by 3(or 17)beta-hydroxysteroid dehydrogenase: C7W88_19500, C7W88_19950.
* 2-Hydroxy-cis-hex-2,4-dienoate => 4-Hydroxy-2-oxohexanoic acid. 2-Hydroxy-cis-hex-2,4-dienoate + H2O <=> 4-Hydroxy-2-oxohexanoic acid (R05864, EC 4.2.1.132). Catalysed by 2-oxopent-4-enoate/cis-2-oxohex-4-enoate hydratase: C7W88_20925.
* Epiandrosterone => 5alpha-Androstane-3,17-dione. Epiandrosterone + NAD+ <=> 5alpha-Androstane-3,17-dione + NADH + H+ (R09956, EC 1.1.1.51). Catalysed by 3(or 17)beta-hydroxysteroid dehydrogenase: C7W88_19500, C7W88_19950.
* 5alpha-Androstane-3,17-dione => Androstenedione. 5alpha-Androstane-3,17-dione + Acceptor <=> Androstenedione + Reduced acceptor (R01834, EC 1.3.99.5). Catalysed by 3-oxo-5alpha-steroid 4-dehydrogenase: C7W88_20740.
* Dehydroepiandrosterone => 5-Androstene-3,17-dione. Dehydroepiandrosterone + NAD+ <=> 5-Androstene-3,17-dione + NADH + H+ (R09957, EC 1.1.1.51). Catalysed by 3(or 17)beta-hydroxysteroid dehydrogenase: C7W88_19500, C7W88_19950.
* 5-Androstene-3,17-dione <=> Androstenedione (R09955, EC 5.3.3.1). Catalysed by steroid Delta-isomerase: C7W88_20825, C7W88_20845.

The pathway described above: Steroid degradation - Novosphingobium sp. THN1
KEGG pathway not00984
Class: Metabolism > Xenobiotics biodegradation and metabolism
